One subsystem of KBase model GCF_000012565.1, a genome-scale metabolic model of Ehrlichia canis str. Jake: 19 reactions and 8 genes.
The model file names no subsystems; reactions are grouped by the subsystem or pathway that their identifiers have in BiGG, VMH, KEGG or MetaCyc, so a group may be only a fragment of its pathway.

reaction | equation | compartment | EC | gene rule | PMID
Uroporphyrinogen I carboxy-lyase | 4 H+ + UroporphyrinogenI <-> 4 CO2 + CoproporphyrinogenI | cytosol | 4.1.1.37 | ECAJ_RS00060 | -
L-Glutamate:tRNA(Glu) ligase (AMP-forming) | ATP + L-Glutamate + tRNA-Glu -> PPi + AMP + H+ + L-Glutamyl-tRNA-Glu | cytosol | 6.1.1.17, 6.1.1.24 | ECAJ_RS02255 | -
5-aminolevulinate hydro-lyase (adding 5-aminolevulinate and cyclizing; porphobilinogen-forming) | 2 5-Aminolevulinate -> 2 H2O + H+ + Porphobilinogen | cytosol | 4.2.1.24 | ECAJ_RS01380 | -
porphobilinogen:(4-[2-carboxyethyl]-3-[carboxymethyl]pyrrol-2-yl)methyltransferase (hydrolysing) | H2O + 4 Porphobilinogen -> 4 NH3 + Hydroxymethylbilane | cytosol | 2.5.1.61, 4.3.1.8 | ECAJ_RS01855 | -
Hydroxymethylbilane hydro-lyase(cyclizing) | Hydroxymethylbilane <-> H2O + UroporphyrinogenIII | cytosol | 4.2.1.75 | ECAJ_RS02830 | -
Uroporphyrinogen-III carboxy-lyase | 4 H+ + UroporphyrinogenIII <-> 4 CO2 + CoproporphyrinogenIII | cytosol | 4.1.1.37 | ECAJ_RS00060 | -
Coproporphyrinogen:oxygen oxidoreductase(decarboxylating) | O2 + 2 H+ + CoproporphyrinogenIII <-> 2 H2O + 2 CO2 + ProtoporphyrinogenIX | cytosol | 1.3.3.3 | ECAJ_RS02325 | -
S-Adenosyl-L-methionine:uroporphyrin-III C-methyltransferase | 2 S-Adenosyl-L-methionine + UroporphyrinogenIII -> 2 S-Adenosyl-homocysteine + H+ + Precorrin 2 | cytosol | 2.1.1.107 | - | -
S-Adenosyl-L-methionine:uroporphyrin-III C-methyltransferase | NAD + Precorrin 2 -> NADH + 2 H+ + Sirohydrochlorin | cytosol | 1.3.1.76 | - | -
S-Adenosyl-L-methionine:uroporphyrin-III C-methyltransferase | Sirohydrochlorin + Fe2+ -> 2 H+ + Siroheme | cytosol | 4.99.1.4 | - | -
ATP:cobinamide Cobeta-adenosyltransferase | ATP + H+ + Cobinamide -> Triphosphate + Adenosyl cobinamide | cytosol | 2.5.1.17 | - | -
Adenosyl cobinamide kinase | ATP + Adenosyl cobinamide -> ADP + H+ + Adenosyl cobinamide phosphate | cytosol | 2.7.1.156 | - | -
Adenosyl cobinamide phosphate guanyltransferase | GTP + Adenosyl cobinamide phosphate -> PPi + H+ + Adenosylcobinamide-GDP | cytosol | 2.7.7.62 | - | -
Adenosylcobalamin 5'-phosphate synthase | alpha-Ribazole + Adenosylcobinamide-GDP -> H+ + GMP + Calomide | cytosol | 2.7.8.26 | - | -
Nicotinate-nucleotide:dimethylbenzimidazole phospho-D-ribosyltransferase | Nicotinate ribonucleotide + Dimethylbenzimidazole -> H+ + Niacin + alpha-Ribazole 5'-phosphate | cytosol | 2.4.2.21 | - | -
alpha-ribazole 5-phosphate phosphatase | H2O + alpha-Ribazole 5'-phosphate -> Phosphate + alpha-Ribazole | cytosol | 3.1.3.73 | - | -
Fe(II):oxygen oxidoreductase | 2 H2O + 4 fe3 -> O2 + 4 H+ + 4 Fe2+ | cytosol | 1.16.3.1 | - | -
protoheme ferro-lyase (protoporphyrin-forming) | Protoporphyrin + Fe2+ <-> Heme + 2 H+ | cytosol | 4.99.1.1 | ECAJ_RS03215 | -
protoheme IX farnesyltransferase | H2O + Heme + Farnesyldiphosphate <-> PPi + H+ + hemeO | cytosol | 2.5.1.- | ECAJ_RS04170 | -

Genes: ECAJ_RS00060, ECAJ_RS01855, ECAJ_RS02830, ECAJ_RS02255, ECAJ_RS01380, ECAJ_RS04170, ECAJ_RS02325, ECAJ_RS03215

Subsystem: Porphyrin and chlorophyll metabolism